A KEGG organism pathway
Organism: Geobacillus sp. C56-T3 (Prokaryotes > Bacteria > Bacilli > Geobacillus)
Derived from the reference map by orthology, which does not show that the pathway is active here.

## Reactions
L-Formylkynurenine => L-Kynurenine. L-Formylkynurenine + H2O <=> Formate + L-Kynurenine (R01959, EC 3.5.1.9). Catalysed by arylformamidase: GC56T3_1168.
2-Amino-3-carboxymuconate semialdehyde => 2-Aminomuconate semialdehyde. 2-Amino-3-carboxymuconate semialdehyde <=> 2-Aminomuconate semialdehyde + CO2 (R04323, EC 4.1.1.45). Catalysed by aminocarboxymuconate-semialdehyde decarboxylase: GC56T3_2060.
2-Aminomuconate semialdehyde => 2-Aminomuconate. 2-Aminomuconate semialdehyde + NAD+ + H2O <=> 2-Aminomuconate + H+ + NADH (R03889, EC 1.2.1.32). Catalysed by aminomuconate-semialdehyde/2-hydroxymuconate-6-semialdehyde dehydrogenase: GC56T3_2058.
3-Hydroxyanthranilate => Cinnavalininate. 2 3-Hydroxyanthranilate + 4 Oxygen <=> Cinnavalininate + 2 Superoxide + 2 Hydrogen peroxide + 2 H+ (R02670, EC 1.11.1.21). Catalysed by catalase-peroxidase: GC56T3_1815.
Indole-3-acetaldehyde => Indole-3-acetate. Indole-3-acetaldehyde + NAD+ + H2O <=> Indole-3-acetate + NADH + H+ (R02678, EC 1.2.1.3). Catalysed by aldehyde dehydrogenase (NAD+): GC56T3_0175, GC56T3_1491, GC56T3_2046.
L-Tryptophan => Indolepyruvate. L-Tryptophan + H2O + Oxygen <=> Indolepyruvate + Ammonia + Hydrogen peroxide (R00677, EC 1.4.3.2). Catalysed by L-amino-acid oxidase: GC56T3_0330.
(Indol-3-yl)acetamide => Indole-3-acetate. (Indol-3-yl)acetamide + H2O <=> Indole-3-acetate + Ammonia (R03096, EC 3.5.1.4). Catalysed by amidase: GC56T3_1234.
Formylanthranilate => Anthranilate. Formylanthranilate + H2O <=> Formate + Anthranilate (R00988, EC 3.5.1.9). Catalysed by arylformamidase: GC56T3_1168.
2-Oxoadipate => Glutaryl-CoA. 2-Oxoadipate + CoA + NAD+ <=> Glutaryl-CoA + CO2 + NADH + H+ (R01933, EC 1.2.1.-). Catalysed by dihydrolipoyl dehydrogenase: GC56T3_1111, GC56T3_2512; 2-oxoglutarate dehydrogenase E2 component (dihydrolipoamide succinyltransferase): GC56T3_2548.
Crotonoyl-CoA => (S)-3-Hydroxybutanoyl-CoA. (S)-3-Hydroxybutanoyl-CoA <=> Crotonoyl-CoA + H2O (R03026, EC 4.2.1.17). Catalysed by enoyl-CoA hydratase: GC56T3_1489.
Acetoacetyl-CoA => Acetyl-CoA. 2 Acetyl-CoA <=> CoA + Acetoacetyl-CoA (R00238, EC 2.3.1.9). Catalysed by acetyl-CoA C-acetyltransferase: GC56T3_1853, GC56T3_3381.
5-Hydroxy-N-formylkynurenine => 5-Hydroxykynurenine. 5-Hydroxy-N-formylkynurenine + H2O <=> 5-Hydroxykynurenine + Formate (R04911, EC 3.5.1.9). Catalysed by arylformamidase: GC56T3_1168.
5-Hydroxyindoleacetaldehyde => 5-Hydroxyindoleacetate. 5-Hydroxyindoleacetaldehyde + NAD+ + H2O <=> 5-Hydroxyindoleacetate + H+ + NADH (R04903, EC 1.2.1.3). Catalysed by aldehyde dehydrogenase (NAD+): GC56T3_0175, GC56T3_1491, GC56T3_2046.

The pathway described above: Tryptophan metabolism - Geobacillus sp. C56-T3
KEGG pathway gct00380
Class: Metabolism > Amino acid metabolism
